AGORA2 Escherichia coli KTE214: Galactose metabolism
Organism: Escherichia coli KTE214
15 reactions and 24 genes.

reaction | equation | compartment | EC | gene rule | PMID
GAL6PI: galactose-6-phosphate isomerase | 6-Phospho-D-galactose ⇌ D-Tagatose 6-phosphate | cytosol | 5.3.1.26 | A173_RS19640 or WP_000151731.1 | -
GLTPD: Galactitol-1-phosphate dehydrogenase | Galactitol 1-phosphate + NAD+ ⇌ H+ + NADH + D-Tagatose 6-phosphate | cytosol | 1.1.1.251 | (WP_000844230.1 or A173_RS08475) or (A173_RS08475 or WP_000844230.1) | -
GALCTND: galactonate dehydratase | D-Galactonate → 2-Dehydro-3-deoxy-D-galactonate + H2O | cytosol | 4.2.1.6 | A173_RS00330 or A173_RS00330 | -
DDGALK: 2-dehydro-3-deoxygalactonokinase | 2-Dehydro-3-deoxy-D-galactonate + ATP → 2-Dehydro-3-deoxy-D-galactonate 6-phosphate + ADP + H+ | cytosol | 2.7.1.58 | A173_RS00320 or A173_RS23465 | -
DDPGALA: 2-dehydro-3-deoxy-6-phosphogalactonate aldolase | 2-Dehydro-3-deoxy-D-galactonate 6-phosphate ⇌ Glyceraldehyde 3-phosphate + Pyruvate | cytosol | 4.1.2.21 | (A173_RS23470 or A173_RS00325) or A173_RS03555 | -
TGBPA: Tagatose-bisphosphate aldolase | D-Tagatose 1,6-biphosphate ⇌ Dihydroxyacetone phosphate + Glyceraldehyde 3-phosphate | cytosol | 4.1.2.40 | A173_RS03195 | -
GTLPOR: galactitol-1-phosphate:NAD+ oxidoreductase | Galactitol 1-phosphate + NAD+ ⇌ L-Tagatose 6-phosphate + NADH | cytosol | - | A173_RS08475 or WP_000844230.1 | -
KLGH: 3-Ketolactose galactohydrolase | 3-Ketolactose + H2O ⇌ 3-Keto-beta-D-galactose + beta D-glucose | cytosol | - | WP_000177874.1 or A173_RS18010 | -
LACZ: b-galactosidase | H2O + Lactose → D-Galactose + D-glucose | cytosol | 3.2.1.23 | (WP_000177874.1 or A173_RS18010) or (WP_000177874.1 or A173_RS18010) | -
GALK: Galactokinase | ATP + D-Galactose → ADP + D-galactopyranose 1-phosphate + H+ | cytosol | 2.7.1.6 | WP_000053414.1 or A173_RS16355 | -
GALT: Galactose-1-Phosphate Uridylyltransferase | D-galactopyranose 1-phosphate + H+ + UTP ⇌ Diphosphate + UDP-D-galactose(2-) | cytosol | 2.7.7.10, 2.7.7.64 | A173_RS16350 or WP_000191503.1 | -
UDPG4E: UDPglucose 4-Epimerase | UDPglucose ⇌ UDP-D-galactose(2-) | cytosol | 5.1.3.2 | A173_RS16345 or WP_001265442.1 | -
UGLT: UDPglucose-Hexose-1-Phosphate Uridylyltransferase | D-galactopyranose 1-phosphate + UDPglucose ⇌ D-Glucose 1-phosphate + UDP-D-galactose(2-) | cytosol | 2.7.7.12 | - | -
GALU: UTP-Glucose-1-Phosphate Uridylyltransferase | D-Glucose 1-phosphate + H+ + UTP ⇌ Diphosphate + UDPglucose | cytosol | 2.7.7.9 | A173_RS08705 or WP_000718995.1 or WP_000183060.1 or A173_RS13335 | -
LHAH: 1,4-Lactone hydroxyacylhydrolase | 1,4-Lactone + H2O ⇌ 4-Hydroxyacid + H+ | cytosol | - | WP_000635528.1 | -